KBase model GCF_000277125.1: Vitamin B6 metabolism
Organism: Mycobacterium intracellulare ATCC 13950
6 reactions and 7 genes.
The model file names no subsystems; reactions are grouped by the subsystem or pathway that their identifiers have in BiGG, VMH, KEGG or MetaCyc, so a group may be only a fragment of its pathway.

reaction | equation | compartment | EC | gene rule | PMID
D-erythrose 4-phosphate:NAD+ oxidoreductase | H2O + NAD + D-Erythrose4-phosphate → NADH + 2 H+ + 4-Phosphoerythronate | cytosol | 1.2.1.72 | gap | -
Pyridoxamine-5'-phosphate:oxygen oxidoreductase (deaminating) | H2O + O2 + Pyridoxamine phosphate → NH3 + Pyridoxal phosphate + H2O2 | cytosol | 1.4.3.5 | OCU_RS42910 and pdxH | -
O-Phospho-4-hydroxy-L-threonine phospho-lyase (adding water) | H2O + 4-(Phosphonooxy)-threonine → Phosphate + 4-Hydroxy-L-threonine | cytosol | 4.2.3.1 | thrC | -
Pyridoxal 5-phosphate synthase | L-Glutamine + Glyceraldehyde3-phosphate + D-Ribulose5-phosphate → 3 H2O + Phosphate + Pyridoxal phosphate + L-Glutamate + H+ | cytosol | - | pdxT or pdxS | -
O-Phospho-4-hydroxy-L-threonine:2-oxoglutarate aminotransferase | 2-Oxoglutarate + 4-(Phosphonooxy)-threonine ⇌ L-Glutamate + 2-Oxo-3-hydroxy-4-phosphobutanoate | cytosol | 2.6.1.52 | serC | -
Pyridoxine 5-phosphate:oxygen oxidoreductase (deaminating) | O2 + Pyridoxine phosphate → Pyridoxal phosphate + H2O2 | cytosol | 1.4.3.5 | pdxH and OCU_RS42910 | -

Genes: gap, OCU_RS42910, pdxH, thrC, pdxT, pdxS, serC